One subsystem of Path2Models BMID000000142118, a genome-scale metabolic model of Sinorhizobium meliloti GR4: 8 reactions and 17 genes.
The model assigns no subsystems; reactions are grouped by the KEGG pathway of their KEGG reaction, so a group may be only a fragment of its pathway. Arrows are two-way because the pipeline did not curate directions.

reaction | equation | compartment | EC | gene rule | PMID
(S)-3-Hydroxybutanoyl-CoA hydro-lyase | H2O + crotonoyl-CoA(4-) <=> (S)-3-hydroxybutanoyl-CoA(4-) | intracellular | 4.2.1.-, 4.2.1.116, 4.2.1.17, 4.2.1.55 | C770_GR4Chr0375 or C770_GR4Chr0529 or C770_RS26610 [C770_GR4pD0172] | -
(S)-3-Hydroxybutanoyl-CoA:NAD+ oxidoreductase | H(+) + NADH(2-) + acetoacetyl-CoA(4-) <=> (S)-3-hydroxybutanoyl-CoA(4-) + NAD(+) | intracellular | 1.1.1.157, 1.1.1.211, 1.1.1.35 | C770_GR4Chr0529 or C770_GR4Chr2757 | -
2-oxoadipate dehydrogenase complex | CoA + 2-oxoadipate(2-) + NAD(+) <=> NADH(2-) + CO(2) + glutaryl-CoA(5-) | intracellular | 1.2.1.52, 1.2.4.2, 1.8.1.4, 2.3.1.61 | C770_GR4Chr3190 | -
Glutaryl-CoA:(acceptor) 2,3-oxidoreductase (decarboxylating) | CO(2) + crotonoyl-CoA(4-) + a reduced electron-transfer flavoprotein <=> Electron-transferring flavoprotein + glutaryl-CoA(5-) | intracellular | 1.3.8.6, 1.3.99.7 | C770_RS29370 [C770_GR4pD0730] | -
Acetyl-CoA:acetyl-CoA C-acetyltransferase | CoA + acetoacetyl-CoA(4-) <=> 2 acetyl-CoA(4-) | intracellular | 2.3.1.16, 2.3.1.9 | C770_GR4Chr0530 or C770_GR4Chr0885 or C770_GR4Chr1732 or C770_GR4Chr3357 or C770_RS21795 [C770_GR4pC0585] | -
R02670 | 2 H(+) + 2 hydrogen peroxide + 2 superoxide + Cinnavalininate <=> 2 3-hydroxyanthranilate + 4 dioxygen | intracellular | 1.11.1.21, 1.11.1.6 | C770_GR4Chr0760 or C770_RS25965 [C770_GR4pD0041] or C770_RS19090 [C770_GR4pC0013] | -
Indole-3-acetamide hydro-lyase | indole-3-acetamide <=> indole-3-acetonitrile + H2O | intracellular | 4.2.1.84 | C770_GR4Chr2159 or C770_GR4Chr2160 | -
Indole-3-acetamide amidohydrolase | H2O + indole-3-acetamide <=> NH4(+) + indole-3-acetate | intracellular | 3.5.1.4 | C770_RS19125 [C770_GR4pC0020] | -

Subsystem: Tryptophan metabolism